A KEGG organism pathway
Organism: Sphingomonas sp. AAP5 (Prokaryotes > Bacteria > Alphaproteobacteria > Sphingomonas)
The steps and any description are KEGG's general ones. This genome's genes are matched to them by orthology.

## Reaction sequence 1
(1) Pyruvate => (S)-2-Acetolactate. (S)-2-Acetolactate + CO2 <=> 2 Pyruvate (R00226, EC 2.2.1.6). Catalysed by acetolactate synthase I/II/III large subunit: E2E30_07575, E2E30_07730; acetolactate synthase I/III small subunit: ilvN (E2E30_07735).
(2) (S)-2-Acetolactate <=> 3-Hydroxy-3-methyl-2-oxobutanoic acid (R05071, EC 1.1.1.86). Catalysed by ketol-acid reductoisomerase: ilvC (E2E30_07745).
(3) 3-Hydroxy-3-methyl-2-oxobutanoic acid => (R)-2,3-Dihydroxy-3-methylbutanoate. (R)-2,3-Dihydroxy-3-methylbutanoate + NADP+ <=> 3-Hydroxy-3-methyl-2-oxobutanoic acid + NADPH + H+ (R04440, EC 1.1.1.86). Catalysed by ketol-acid reductoisomerase: ilvC.
  Alternative to steps 2-3: (S)-2-Acetolactate => (R)-2,3-Dihydroxy-3-methylbutanoate. (R)-2,3-Dihydroxy-3-methylbutanoate + NADP+ <=> (S)-2-Acetolactate + NADPH + H+ (R04439, EC 1.1.1.86). Catalysed by ketol-acid reductoisomerase: ilvC.
(4) (R)-2,3-Dihydroxy-3-methylbutanoate => 3-Methyl-2-oxobutanoic acid. (R)-2,3-Dihydroxy-3-methylbutanoate <=> 3-Methyl-2-oxobutanoic acid + H2O (R04441, EC 4.2.1.9). Catalysed by dihydroxy-acid dehydratase: ilvD (E2E30_05855).
(5) 3-Methyl-2-oxobutanoic acid <=> L-Valine. L-Valine + 2-Oxoglutarate <=> 3-Methyl-2-oxobutanoic acid + L-Glutamate (R01214, EC 2.6.1.42). Catalysed by branched-chain amino acid aminotransferase: E2E30_03025.
(6) New starting compound: 2-Oxobutanoate => (S)-2-Aceto-2-hydroxybutanoate. Pyruvate + 2-Oxobutanoate <=> (S)-2-Aceto-2-hydroxybutanoate + CO2 (R08648, EC 2.2.1.6). Catalysed by acetolactate synthase I/II/III large subunit: E2E30_07575, E2E30_07730; acetolactate synthase I/III small subunit: ilvN.
(7) (S)-2-Aceto-2-hydroxybutanoate <=> (R)-3-Hydroxy-3-methyl-2-oxopentanoate (R05069, EC 1.1.1.86). Catalysed by ketol-acid reductoisomerase: ilvC.
(8) (R)-3-Hydroxy-3-methyl-2-oxopentanoate => (R)-2,3-Dihydroxy-3-methylpentanoate. (R)-2,3-Dihydroxy-3-methylpentanoate + NADP+ <=> (R)-3-Hydroxy-3-methyl-2-oxopentanoate + NADPH + H+ (R05068, EC 1.1.1.86). Catalysed by ketol-acid reductoisomerase: ilvC.
(9) (R)-2,3-Dihydroxy-3-methylpentanoate => (S)-3-Methyl-2-oxopentanoic acid. (R)-2,3-Dihydroxy-3-methylpentanoate <=> (S)-3-Methyl-2-oxopentanoic acid + H2O (R05070, EC 4.2.1.9). Catalysed by dihydroxy-acid dehydratase: ilvD.
(10) (S)-3-Methyl-2-oxopentanoic acid <=> L-Isoleucine. L-Isoleucine + 2-Oxoglutarate <=> (S)-3-Methyl-2-oxopentanoic acid + L-Glutamate (R02199, EC 2.6.1.42). Catalysed by branched-chain amino acid aminotransferase: E2E30_03025.

## Reaction sequence 2
(1) L-Aspartate => 4-Phospho-L-aspartate. ATP + L-Aspartate <=> ADP + 4-Phospho-L-aspartate (R00480, EC 2.7.2.4). Catalysed by aspartate kinase: E2E30_16945.
(2) 4-Phospho-L-aspartate => L-Aspartate 4-semialdehyde. L-Aspartate 4-semialdehyde + Orthophosphate + NADP+ <=> 4-Phospho-L-aspartate + NADPH + H+ (R02291, EC 1.2.1.11). Catalysed by aspartate-semialdehyde dehydrogenase: E2E30_04045.
(3) L-Aspartate 4-semialdehyde => (2S,4S)-4-Hydroxy-2,3,4,5-tetrahydrodipicolinate. L-Aspartate 4-semialdehyde + Pyruvate <=> (2S,4S)-4-Hydroxy-2,3,4,5-tetrahydrodipicolinate + H2O (R10147, EC 4.3.3.7). Catalysed by 4-hydroxy-tetrahydrodipicolinate synthase: E2E30_07100.
(4) (2S,4S)-4-Hydroxy-2,3,4,5-tetrahydrodipicolinate => 2,3,4,5-Tetrahydrodipicolinate. 2,3,4,5-Tetrahydrodipicolinate + NAD+ + H2O <=> (2S,4S)-4-Hydroxy-2,3,4,5-tetrahydrodipicolinate + NADH + H+ (R04198, EC 1.17.1.8). Catalysed by 4-hydroxy-tetrahydrodipicolinate reductase: E2E30_12690. Alternatively: 2,3,4,5-Tetrahydrodipicolinate + NADP+ + H2O <=> (2S,4S)-4-Hydroxy-2,3,4,5-tetrahydrodipicolinate + NADPH + H+ (R04199, EC 1.17.1.8). Catalysed by 4-hydroxy-tetrahydrodipicolinate reductase: E2E30_12690.
(5) 2,3,4,5-Tetrahydrodipicolinate => N-Succinyl-2-L-amino-6-oxoheptanedioate. Succinyl-CoA + 2,3,4,5-Tetrahydrodipicolinate + H2O <=> CoA + N-Succinyl-2-L-amino-6-oxoheptanedioate (R04365, EC 2.3.1.117). Catalysed by 2,3,4,5-tetrahydropyridine-2,6-dicarboxylate N-succinyltransferase: dapD (E2E30_01425).
(6) N-Succinyl-2-L-amino-6-oxoheptanedioate => N-Succinyl-LL-2,6-diaminoheptanedioate. N-Succinyl-LL-2,6-diaminoheptanedioate + 2-Oxoglutarate <=> N-Succinyl-2-L-amino-6-oxoheptanedioate + L-Glutamate (R04475, EC 2.6.1.17). Catalysed by acetylornithine/N-succinyldiaminopimelate aminotransferase: E2E30_11000; N-succinyldiaminopimelate aminotransferase: E2E30_02390.
(7) N-Succinyl-LL-2,6-diaminoheptanedioate => LL-2,6-Diaminoheptanedioate. N-Succinyl-LL-2,6-diaminoheptanedioate + H2O <=> Succinate + LL-2,6-Diaminoheptanedioate (R02734, EC 3.5.1.18). Catalysed by succinyl-diaminopimelate desuccinylase: dapE (E2E30_00985).
(8) LL-2,6-Diaminoheptanedioate <=> meso-2,6-Diaminoheptanedioate (R02735, EC 5.1.1.7). Catalysed by diaminopimelate epimerase: dapF (E2E30_17600).
(9) meso-2,6-Diaminoheptanedioate => L-Lysine. meso-2,6-Diaminoheptanedioate <=> L-Lysine + CO2 (R00451, EC 4.1.1.20). Catalysed by diaminopimelate decarboxylase: E2E30_03760, lysA (E2E30_14740).

## Reaction sequence 3
(1) 5-Phospho-alpha-D-ribose 1-diphosphate => 1-(5-Phospho-D-ribosyl)-ATP. 1-(5-Phospho-D-ribosyl)-ATP + Diphosphate <=> ATP + 5-Phospho-alpha-D-ribose 1-diphosphate (R01071, EC 2.4.2.17). Catalysed by ATP phosphoribosyltransferase: E2E30_18320; ATP phosphoribosyltransferase regulatory subunit: E2E30_00630.
(2) 1-(5-Phospho-D-ribosyl)-ATP => Phosphoribosyl-AMP. 1-(5-Phospho-D-ribosyl)-ATP + H2O <=> Phosphoribosyl-AMP + Diphosphate (R04035, EC 3.6.1.31). Catalysed by phosphoribosyl-ATP pyrophosphohydrolase: E2E30_12500.
(3) Phosphoribosyl-AMP => 5-(5-Phospho-D-ribosylaminoformimino)-1-(5-phosphoribosyl)-imidazole-4-carboxamide. Phosphoribosyl-AMP + H2O <=> 5-(5-Phospho-D-ribosylaminoformimino)-1-(5-phosphoribosyl)-imidazole-4-carboxamide (R04037, EC 3.5.4.19). Catalysed by phosphoribosyl-AMP cyclohydrolase: hisI (E2E30_08775).
(4) 5-(5-Phospho-D-ribosylaminoformimino)-1-(5-phosphoribosyl)-imidazole-4-carboxamide <=> N-(5'-Phospho-D-1'-ribulosylformimino)-5-amino-1-(5''-phospho-D-ribosyl)-4-imidazolecarboxamide (R04640, EC 5.3.1.16). Catalysed by phosphoribosylformimino-5-aminoimidazole carboxamide ribotide isomerase: hisA (E2E30_12485).
(5) N-(5'-Phospho-D-1'-ribulosylformimino)-5-amino-1-(5''-phospho-D-ribosyl)-4-imidazolecarboxamide => D-erythro-1-(Imidazol-4-yl)glycerol 3-phosphate. N-(5'-Phospho-D-1'-ribulosylformimino)-5-amino-1-(5''-phospho-D-ribosyl)-4-imidazolecarboxamide + L-Glutamine <=> D-erythro-1-(Imidazol-4-yl)glycerol 3-phosphate + 1-(5'-Phosphoribosyl)-5-amino-4-imidazolecarboxamide + L-Glutamate (R04558, EC 4.3.2.10). Catalysed by imidazole glycerol-phosphate synthase subunit HisF: hisF (E2E30_12490); imidazole glycerol-phosphate synthase subunit HisH: hisH (E2E30_12480).
(6) D-erythro-1-(Imidazol-4-yl)glycerol 3-phosphate => 3-(Imidazol-4-yl)-2-oxopropyl phosphate. D-erythro-1-(Imidazol-4-yl)glycerol 3-phosphate <=> 3-(Imidazol-4-yl)-2-oxopropyl phosphate + H2O (R03457, EC 4.2.1.19). Catalysed by imidazoleglycerol-phosphate dehydratase: hisB (E2E30_12475).
(7) 3-(Imidazol-4-yl)-2-oxopropyl phosphate => L-Histidinol phosphate. L-Histidinol phosphate + 2-Oxoglutarate <=> 3-(Imidazol-4-yl)-2-oxopropyl phosphate + L-Glutamate (R03243, EC 2.6.1.9). Catalysed by histidinol-phosphate aminotransferase: E2E30_02180, E2E30_11900.
(8) L-Histidinol phosphate => L-Histidinol. L-Histidinol phosphate + H2O <=> L-Histidinol + Orthophosphate (R03013, EC 3.1.3.15). Catalysed by histidinol-phosphatase: hisN (E2E30_14975).
(9) L-Histidinol => L-Histidinal. L-Histidinol + NAD+ <=> L-Histidinal + NADH + H+ (R03012, EC 1.1.1.23). Catalysed by histidinol dehydrogenase: hisD (E2E30_18315).
(10) L-Histidinal => L-Histidine. L-Histidinal + H2O + NAD+ <=> L-Histidine + NADH + H+ (R01163, EC 1.1.1.23). Catalysed by histidinol dehydrogenase: hisD.

## Reaction sequence 4
(1) Phosphoenolpyruvate + D-Erythrose 4-phosphate => 2-Dehydro-3-deoxy-D-arabino-heptonate 7-phosphate. Phosphoenolpyruvate + D-Erythrose 4-phosphate + H2O <=> 2-Dehydro-3-deoxy-D-arabino-heptonate 7-phosphate + Orthophosphate (R01826, EC 2.5.1.54). Catalysed by 3-deoxy-7-phosphoheptulonate synthase: E2E30_18510.
(2) 2-Dehydro-3-deoxy-D-arabino-heptonate 7-phosphate => 3-Dehydroquinate. 2-Dehydro-3-deoxy-D-arabino-heptonate 7-phosphate <=> 3-Dehydroquinate + Orthophosphate (R03083, EC 4.2.3.4). Catalysed by 3-dehydroquinate synthase: E2E30_09130.
(3) 3-Dehydroquinate => 3-Dehydroshikimate. 3-Dehydroquinate <=> 3-Dehydroshikimate + H2O (R03084, EC 4.2.1.10). Catalysed by 3-dehydroquinate dehydratase II: aroQ (E2E30_07590).
(4) 3-Dehydroshikimate => Shikimate. Shikimate + NADP+ <=> 3-Dehydroshikimate + NADPH + H+ (R02413, EC 1.1.1.25). Catalysed by shikimate dehydrogenase: E2E30_15440.
(5) Shikimate => Shikimate 3-phosphate. ATP + Shikimate <=> ADP + Shikimate 3-phosphate (R02412, EC 2.7.1.71). Catalysed by shikimate kinase: E2E30_09125.
(6) Shikimate 3-phosphate => 5-O-(1-Carboxyvinyl)-3-phosphoshikimate. Phosphoenolpyruvate + Shikimate 3-phosphate <=> Orthophosphate + 5-O-(1-Carboxyvinyl)-3-phosphoshikimate (R03460, EC 2.5.1.19). Catalysed by 3-phosphoshikimate 1-carboxyvinyltransferase: aroA (E2E30_07385).
(7) 5-O-(1-Carboxyvinyl)-3-phosphoshikimate => Chorismate. 5-O-(1-Carboxyvinyl)-3-phosphoshikimate <=> Chorismate + Orthophosphate (R01714, EC 4.2.3.5). Catalysed by chorismate synthase: aroC (E2E30_03645).

## Reaction sequence 5
(1) L-Glutamate => N-Acetyl-L-glutamate. Acetyl-CoA + L-Glutamate <=> CoA + N-Acetyl-L-glutamate (R00259, EC 2.3.1.1). Catalysed by glutamate N-acetyltransferase / amino-acid N-acetyltransferase: argJ (E2E30_02045).
(2) N-Acetyl-L-glutamate => N-Acetyl-L-glutamate 5-phosphate. ATP + N-Acetyl-L-glutamate <=> ADP + N-Acetyl-L-glutamate 5-phosphate (R02649, EC 2.7.2.8). Catalysed by acetylglutamate kinase: argB (E2E30_16125).
(3) N-Acetyl-L-glutamate 5-phosphate => N-Acetyl-L-glutamate 5-semialdehyde. N-Acetyl-L-glutamate 5-semialdehyde + Orthophosphate + NADP+ <=> N-Acetyl-L-glutamate 5-phosphate + NADPH + H+ (R03443, EC 1.2.1.38). Catalysed by N-acetyl-gamma-glutamyl-phosphate reductase: argC (E2E30_05745).
(4) N-Acetyl-L-glutamate 5-semialdehyde => N-Acetylornithine. N-Acetylornithine + 2-Oxoglutarate <=> N-Acetyl-L-glutamate 5-semialdehyde + L-Glutamate (R02283, EC 2.6.1.11). Catalysed by acetylornithine/N-succinyldiaminopimelate aminotransferase: E2E30_11000.
(5) N-Acetylornithine => L-Ornithine. N-Acetylornithine + H2O <=> Acetate + L-Ornithine (R00669, EC 3.5.1.16). Catalysed by acetylornithine deacetylase: argE (E2E30_07850). Alternatively: N-Acetylornithine + L-Glutamate <=> L-Ornithine + N-Acetyl-L-glutamate (R02282, EC 2.3.1.35). Catalysed by glutamate N-acetyltransferase / amino-acid N-acetyltransferase: argJ.

## Reaction sequence 6
(1) Glycerone phosphate <=> D-Glyceraldehyde 3-phosphate. D-Glyceraldehyde 3-phosphate <=> Glycerone phosphate (R01015, EC 5.3.1.1). Catalysed by triosephosphate isomerase (TIM): E2E30_03310.
(2) D-Glyceraldehyde 3-phosphate <=> 3-Phospho-D-glyceroyl phosphate. D-Glyceraldehyde 3-phosphate + Orthophosphate + NAD+ <=> 3-Phospho-D-glyceroyl phosphate + NADH + H+ (R01061, EC 1.2.1.12). Catalysed by glyceraldehyde 3-phosphate dehydrogenase (phosphorylating): gap (E2E30_09950).
(3) 3-Phospho-D-glyceroyl phosphate <=> 3-Phospho-D-glycerate. ATP + 3-Phospho-D-glycerate <=> ADP + 3-Phospho-D-glyceroyl phosphate (R01512, EC 2.7.2.3). Catalysed by phosphoglycerate kinase: E2E30_09940.
(4) 3-Phospho-D-glycerate <=> 2-Phospho-D-glycerate. 2-Phospho-D-glycerate <=> 3-Phospho-D-glycerate (R01518, EC 5.4.2.11). Catalysed by 2,3-bisphosphoglycerate-dependent phosphoglycerate mutase: gpmA (E2E30_14035).
(5) 2-Phospho-D-glycerate <=> Phosphoenolpyruvate. 2-Phospho-D-glycerate <=> Phosphoenolpyruvate + H2O (R00658, EC 4.2.1.11). Catalysed by enolase 1/2/3: E2E30_03460.
(6) Phosphoenolpyruvate => Pyruvate. ATP + Pyruvate <=> ADP + Phosphoenolpyruvate (R00200, EC 2.7.1.40). Catalysed by pyruvate kinase: pyk (E2E30_14010).

## Reaction sequence 7
(1) L-Aspartate => 4-Phospho-L-aspartate. Reaction R00480 (E2E30_16945), as in step 1 of reaction sequence 2.
(2) 4-Phospho-L-aspartate => L-Aspartate 4-semialdehyde. Reaction R02291 (E2E30_04045), as in step 2 of reaction sequence 2.
(3) L-Aspartate 4-semialdehyde => L-Homoserine. L-Homoserine + NAD+ <=> L-Aspartate 4-semialdehyde + NADH + H+ (R01773, EC 1.1.1.3). Catalysed by homoserine dehydrogenase: E2E30_02945. Alternatively: L-Homoserine + NADP+ <=> L-Aspartate 4-semialdehyde + NADPH + H+ (R01775, EC 1.1.1.3). Catalysed by homoserine dehydrogenase: E2E30_02945.
(4) L-Homoserine => O-Phospho-L-homoserine. ATP + L-Homoserine <=> ADP + O-Phospho-L-homoserine (R01771, EC 2.7.1.39). Catalysed by homoserine kinase type II: thrB (E2E30_10760).
(5) O-Phospho-L-homoserine => L-Threonine. O-Phospho-L-homoserine + H2O <=> L-Threonine + Orthophosphate (R01466, EC 4.2.3.1). Catalysed by threonine synthase: E2E30_00970, E2E30_16625.

## Reaction sequence 8
(1) D-Fructose 6-phosphate + D-Glyceraldehyde 3-phosphate <=> D-Erythrose 4-phosphate + D-Xylulose 5-phosphate (R01067, EC 2.2.1.1). Catalysed by transketolase: tkt (E2E30_18100).
(2) D-Erythrose 4-phosphate + D-Fructose 6-phosphate <=> Sedoheptulose 7-phosphate + D-Glyceraldehyde 3-phosphate. Sedoheptulose 7-phosphate + D-Glyceraldehyde 3-phosphate <=> D-Erythrose 4-phosphate + D-Fructose 6-phosphate (R08575, EC 2.2.1.2). Catalysed by transaldolase: tal (E2E30_18105).
(3) Sedoheptulose 7-phosphate + D-Glyceraldehyde 3-phosphate <=> D-Ribose 5-phosphate + D-Xylulose 5-phosphate (R01641, EC 2.2.1.1). Catalysed by transketolase: tkt.
(4) D-Xylulose 5-phosphate <=> D-Ribulose 5-phosphate. D-Ribulose 5-phosphate <=> D-Xylulose 5-phosphate (R01529, EC 5.1.3.1). Catalysed by ribulose-phosphate 3-epimerase: E2E30_15695.
(5) D-Ribulose 5-phosphate <=> D-Ribose 5-phosphate. D-Ribose 5-phosphate <=> D-Ribulose 5-phosphate (R01056, EC 5.3.1.6). Catalysed by ribose 5-phosphate isomerase A: rpiA (E2E30_18095); ribose 5-phosphate isomerase B: rpiB (E2E30_15980).

## Reaction sequence 9
(1) 3-Phospho-D-glycerate <=> 3-Phosphonooxypyruvate. 3-Phospho-D-glycerate + NAD+ <=> 3-Phosphonooxypyruvate + NADH + H+ (R01513, EC 1.1.1.95). Catalysed by D-3-phosphoglycerate dehydrogenase / 2-oxoglutarate reductase: E2E30_00635.
(2) 3-Phosphonooxypyruvate <=> O-Phospho-L-serine. O-Phospho-L-serine + 2-Oxoglutarate <=> 3-Phosphonooxypyruvate + L-Glutamate (R04173, EC 2.6.1.52). Catalysed by phosphoserine aminotransferase: E2E30_00640.
(3) O-Phospho-L-serine => L-Serine. O-Phospho-L-serine + H2O <=> L-Serine + Orthophosphate (R00582, EC 3.1.3.3). Catalysed by phosphoserine phosphatase: serB (E2E30_07720).

## Reaction sequence 10
(1) Oxaloacetate + Acetyl-CoA => Citrate. Citrate + CoA <=> Acetyl-CoA + H2O + Oxaloacetate (R00351, EC 2.3.3.1). Catalysed by citrate synthase: E2E30_03240.
(2) Citrate => Isocitrate. Citrate <=> cis-Aconitate + H2O (R01325, EC 4.2.1.3). Catalysed by aconitate hydratase A / 2-methylisocitrate dehydratase: acnA (E2E30_10415). Then: Isocitrate <=> cis-Aconitate + H2O (R01900, EC 4.2.1.3). Catalysed by aconitate hydratase A / 2-methylisocitrate dehydratase: acnA. Alternatively: Citrate <=> Isocitrate (R01324, EC 4.2.1.3). Catalysed by aconitate hydratase A / 2-methylisocitrate dehydratase: acnA.
(3) Isocitrate => 2-Oxoglutarate. Isocitrate + NADP+ <=> Oxalosuccinate + NADPH + H+ (R01899, EC 1.1.1.42). Catalysed by isocitrate dehydrogenase: E2E30_07010. Then: Oxalosuccinate <=> 2-Oxoglutarate + CO2 (R00268, EC 1.1.1.42). Catalysed by isocitrate dehydrogenase: E2E30_07010. Alternatively: Isocitrate + NADP+ <=> 2-Oxoglutarate + CO2 + NADPH + H+ (R00267, EC 1.1.1.42). Catalysed by isocitrate dehydrogenase: E2E30_07010.

## Reaction sequence 11
(1) L-Glutamate => L-Glutamyl 5-phosphate. ATP + L-Glutamate <=> ADP + L-Glutamyl 5-phosphate (R00239, EC 2.7.2.11). Catalysed by glutamate 5-kinase: E2E30_11540.
(2) L-Glutamyl 5-phosphate => L-Glutamate 5-semialdehyde. L-Glutamate 5-semialdehyde + Orthophosphate + NADP+ <=> L-Glutamyl 5-phosphate + NADPH + H+ (R03313, EC 1.2.1.41). Catalysed by glutamate-5-semialdehyde dehydrogenase: E2E30_13935.
(3) L-Glutamate 5-semialdehyde => (S)-1-Pyrroline-5-carboxylate. L-Glutamate 5-semialdehyde <=> (S)-1-Pyrroline-5-carboxylate + H2O (R03314). Non-enzymatic.
(4) (S)-1-Pyrroline-5-carboxylate => L-Proline. L-Proline + NADP+ <=> (S)-1-Pyrroline-5-carboxylate + NADPH + H+ (R01251, EC 1.5.1.2). Catalysed by pyrroline-5-carboxylate reductase: proC (E2E30_03015).

## Reaction sequence 12
(1) Carbamoyl phosphate + L-Ornithine => L-Citrulline. Carbamoyl phosphate + L-Ornithine <=> Orthophosphate + L-Citrulline (R01398, EC 2.1.3.3). Catalysed by ornithine carbamoyltransferase: argF (E2E30_10995).
(2) L-Citrulline + L-Aspartate => N-(L-Arginino)succinate. ATP + L-Citrulline + L-Aspartate <=> AMP + Diphosphate + N-(L-Arginino)succinate (R01954, EC 6.3.4.5). Catalysed by argininosuccinate synthase: E2E30_17350.
(3) N-(L-Arginino)succinate => L-Arginine + Fumarate. N-(L-Arginino)succinate <=> Fumarate + L-Arginine (R01086, EC 4.3.2.1). Catalysed by argininosuccinate lyase: argH (E2E30_14750).

## Reaction sequence 13
(1) L-Serine => O-Acetyl-L-serine. L-Serine + Acetyl-CoA <=> O-Acetyl-L-serine + CoA (R00586, EC 2.3.1.30). Catalysed by serine O-acetyltransferase: E2E30_08160.
(2) O-Acetyl-L-serine + Hydrogen sulfide => L-Cysteine. O-Acetyl-L-serine + Hydrogen sulfide <=> L-Cysteine + Acetate (R00897, EC 2.5.1.47). Catalysed by cysteine synthase: cysK (E2E30_08740), E2E30_11790.

## Reaction sequence 14 (genes listed for only part of it)
(1) L-Aspartate => 4-Phospho-L-aspartate. Reaction R00480 (E2E30_16945), as in step 1 of reaction sequence 2.
(2) 4-Phospho-L-aspartate => L-Aspartate 4-semialdehyde. Reaction R02291 (E2E30_04045), as in step 2 of reaction sequence 2.
(3) L-Aspartate 4-semialdehyde => L-Homoserine. Reaction R01773 (E2E30_02945), as in step 3 of reaction sequence 7. Alternatively: Reaction R01775 (E2E30_02945), as in step 3 of reaction sequence 7.
(4) L-Homoserine => O-Succinyl-L-homoserine. Succinyl-CoA + L-Homoserine <=> CoA + O-Succinyl-L-homoserine (R01777, EC 2.3.1.46). Catalysed by homoserine O-acetyltransferase/O-succinyltransferase: E2E30_12745, E2E30_12750, E2E30_15305.
(5) O-Succinyl-L-homoserine => L-Cystathionine. Reaction R03260. No gene is listed for this step.
(6) From the product of step 3: L-Homoserine => O-Phospho-L-homoserine. Reaction R01771 (thrB), as in step 4 of reaction sequence 7.
(7) O-Phospho-L-homoserine => L-Cystathionine. Reaction R13363. No gene is listed for this step.
(8) L-Cystathionine => L-Homocysteine. L-Cystathionine + H2O <=> L-Homocysteine + Ammonia + Pyruvate (R01286, EC 4.4.1.13). Catalysed by cysteine-S-conjugate beta-lyase: metC (E2E30_01560).
(9) L-Homocysteine => L-Methionine. 5-Methyltetrahydrofolate + L-Homocysteine <=> Tetrahydrofolate + L-Methionine (R00946, EC 2.1.1.13). Catalysed by 5-methyltetrahydrofolate--homocysteine methyltransferase: metH (E2E30_10360), E2E30_10365. Alternatively: 5-Methyltetrahydropteroyltri-L-glutamate + L-Homocysteine <=> Tetrahydropteroyltri-L-glutamate + L-Methionine (R04405, EC 2.1.1.14). Catalysed by 5-methyltetrahydropteroyltriglutamate--homocysteine methyltransferase: E2E30_05530.

## Reaction sequence 15
(1) Chorismate => Anthranilate. Chorismate + Ammonia <=> Anthranilate + Pyruvate + H2O (R00985, EC 4.1.3.27). Catalysed by anthranilate synthase component I: trpE (E2E30_03300). Alternatively: Chorismate + L-Glutamine <=> Anthranilate + Pyruvate + L-Glutamate (R00986, EC 4.1.3.27). Catalysed by anthranilate synthase component I: trpE.
(2) Anthranilate => N-(5-Phospho-D-ribosyl)anthranilate. N-(5-Phospho-D-ribosyl)anthranilate + Diphosphate <=> Anthranilate + 5-Phospho-alpha-D-ribose 1-diphosphate (R01073, EC 2.4.2.18). Catalysed by anthranilate phosphoribosyltransferase: trpD (E2E30_03285).
(3) N-(5-Phospho-D-ribosyl)anthranilate <=> 1-(2-Carboxyphenylamino)-1-deoxy-D-ribulose 5-phosphate (R03509, EC 5.3.1.24). Catalysed by phosphoribosylanthranilate isomerase: E2E30_08370.
(4) 1-(2-Carboxyphenylamino)-1-deoxy-D-ribulose 5-phosphate => Indoleglycerol phosphate. 1-(2-Carboxyphenylamino)-1-deoxy-D-ribulose 5-phosphate <=> Indoleglycerol phosphate + CO2 + H2O (R03508, EC 4.1.1.48). Catalysed by indole-3-glycerol phosphate synthase: trpC (E2E30_03280).
(5) Indoleglycerol phosphate => L-Tryptophan. L-Serine + Indoleglycerol phosphate <=> L-Tryptophan + D-Glyceraldehyde 3-phosphate + H2O (R02722, EC 4.2.1.20). Catalysed by tryptophan synthase alpha chain: E2E30_08380; tryptophan synthase beta chain: trpB (E2E30_08375).

## Reaction sequence 16
(1) Chorismate <=> Prephenate (R01715, EC 5.4.99.5). Catalysed by chorismate mutase: E2E30_00795.
(2) Prephenate => Phenylpyruvate. Prephenate <=> Phenylpyruvate + H2O + CO2 (R01373, EC 4.2.1.51). Catalysed by prephenate dehydratase: E2E30_00660.
(3) Phenylpyruvate => L-Phenylalanine. L-Phenylalanine + 2-Oxoglutarate <=> Phenylpyruvate + L-Glutamate (R00694, EC 2.6.1.1, 2.6.1.9). Catalysed by aspartate aminotransferase: E2E30_15755; histidinol-phosphate aminotransferase: E2E30_02180, E2E30_11900.

## Reaction sequence 17 (genes listed for only part of it)
(1) Pyruvate => (R)-2-Methylmalate. Reaction R07399. No gene is listed for this step.
(2) (R)-2-Methylmalate => 2-Methylmaleate. (R)-2-Methylmalate <=> 2-Methylmaleate + H2O (R03896, EC 4.2.1.35). Catalysed by 3-isopropylmalate/(R)-2-methylmalate dehydratase large subunit: E2E30_04645, leuC (E2E30_07540); 3-isopropylmalate/(R)-2-methylmalate dehydratase small subunit: leuD (E2E30_04650), leuD (E2E30_07545).
(3) 2-Methylmaleate => D-erythro-3-Methylmalate. 2-Methylmaleate + H2O <=> D-erythro-3-Methylmalate (R03898, EC 4.2.1.35). Catalysed by 3-isopropylmalate/(R)-2-methylmalate dehydratase large subunit: E2E30_04645, leuC; 3-isopropylmalate/(R)-2-methylmalate dehydratase small subunit: leuD.
(4) D-erythro-3-Methylmalate => 2-Oxobutanoate. 2-Oxobutanoate + CO2 + NADH + H+ <=> D-erythro-3-Methylmalate + NAD+ (R00994, EC 1.1.1.85). Catalysed by 3-isopropylmalate dehydrogenase: leuB (E2E30_11075).

## Further reactions
  N-Acetyl-L-citrulline => L-Citrulline. N-Acetyl-L-citrulline + H2O <=> Acetate + L-Citrulline (R09107, EC 3.5.1.16). Catalysed by acetylornithine deacetylase: argE.
  L-Threonine => 2-Oxobutanoate. L-Threonine <=> 2-Oxobutanoate + Ammonia (R00996, EC 4.3.1.19). Catalysed by threonine dehydratase: E2E30_03830, E2E30_10315.
  L-Methionine => S-Adenosyl-L-methionine. Orthophosphate + Diphosphate + S-Adenosyl-L-methionine <=> ATP + L-Methionine + H2O (R00177, EC 2.5.1.6). Catalysed by S-adenosylmethionine synthetase: E2E30_01835.
  D-Fructose 1,6-bisphosphate <=> D-Glyceraldehyde 3-phosphate. D-Fructose 1,6-bisphosphate <=> Glycerone phosphate + D-Glyceraldehyde 3-phosphate (R01068, EC 4.1.2.13). Catalysed by fructose-bisphosphate aldolase, class I: E2E30_09925.
  Prephenate => 3-(4-Hydroxyphenyl)pyruvate. Prephenate + NAD+ <=> 3-(4-Hydroxyphenyl)pyruvate + CO2 + NADH + H+ (R01728, EC 1.3.1.12). Catalysed by cyclohexadieny/prephenate dehydrogenase: E2E30_15315.
  3-(4-Hydroxyphenyl)pyruvate => L-Tyrosine. L-Tyrosine + 2-Oxoglutarate <=> 3-(4-Hydroxyphenyl)pyruvate + L-Glutamate (R00734, EC 2.6.1.1, 2.6.1.9). Catalysed by aspartate aminotransferase: E2E30_15755; histidinol-phosphate aminotransferase: E2E30_02180, E2E30_11900.
  L-Arogenate => L-Tyrosine. L-Arogenate + NAD+ <=> L-Tyrosine + CO2 + NADH + H+ (R00732, EC 1.3.1.43). Catalysed by cyclohexadieny/prephenate dehydrogenase: E2E30_15315.
  L-Arogenate => L-Phenylalanine. L-Arogenate <=> L-Phenylalanine + H2O + CO2 (R00691, EC 4.2.1.51). Catalysed by prephenate dehydratase: E2E30_00660.
  D-Ribose 5-phosphate => 5-Phospho-alpha-D-ribose 1-diphosphate. ATP + D-Ribose 5-phosphate <=> AMP + 5-Phospho-alpha-D-ribose 1-diphosphate (R01049, EC 2.7.6.1). Catalysed by ribose-phosphate pyrophosphokinase: E2E30_15135.
  3-Methyl-2-oxobutanoic acid => alpha-Isopropylmalate. alpha-Isopropylmalate + CoA <=> Acetyl-CoA + 3-Methyl-2-oxobutanoic acid + H2O (R01213, EC 2.3.3.13). Catalysed by 2-isopropylmalate synthase: leuA (E2E30_07760).
  alpha-Isopropylmalate => (2R,3S)-3-Isopropylmalate. (2R,3S)-3-Isopropylmalate <=> alpha-Isopropylmalate (R10170, EC 4.2.1.33). Catalysed by 3-isopropylmalate/(R)-2-methylmalate dehydratase large subunit: E2E30_04645, leuC; 3-isopropylmalate/(R)-2-methylmalate dehydratase small subunit: leuD.
  (2R,3S)-3-Isopropylmalate => 4-Methyl-2-oxopentanoate. (2R,3S)-3-Isopropylmalate + NAD+ <=> 4-Methyl-2-oxopentanoate + CO2 + NADH + H+ (R10052, EC 1.1.1.85). Catalysed by 3-isopropylmalate dehydrogenase: leuB.
  L-Aspartate <=> Oxaloacetate. L-Aspartate + 2-Oxoglutarate <=> Oxaloacetate + L-Glutamate (R00355, EC 2.6.1.1). Catalysed by aspartate aminotransferase: E2E30_15755.
  L-Aspartate => L-Asparagine. ATP + L-Aspartate + L-Glutamine + H2O <=> AMP + Diphosphate + L-Asparagine + L-Glutamate (R00578, EC 6.3.5.4). Catalysed by asparagine synthase (glutamine-hydrolysing): E2E30_03810.
  L-Glutamate => L-Glutamine. ATP + L-Glutamate + Ammonia <=> ADP + Orthophosphate + L-Glutamine (R00253, EC 6.3.1.2). Catalysed by glutamine synthetase: glnA (E2E30_02785).
  L-Glutamine => L-Glutamate. 2 L-Glutamate + NADP+ <=> L-Glutamine + 2-Oxoglutarate + NADPH + H+ (R00114, EC 1.4.1.13). Catalysed by glutamate synthase (NADPH) large chain: gltB (E2E30_13855); glutamate synthase (NADPH) small chain: E2E30_13845.
  L-Threonine <=> Glycine. L-Threonine <=> Glycine + Acetaldehyde (R00751, EC 4.1.2.48). Catalysed by threonine aldolase: E2E30_15780.
  Glycine <=> L-Serine. 5,10-Methylenetetrahydrofolate + Glycine + H2O <=> Tetrahydrofolate + L-Serine (R00945, EC 2.1.2.1). Catalysed by glycine hydroxymethyltransferase: E2E30_15985.
  L-Serine => Pyruvate. L-Serine <=> Pyruvate + Ammonia (R00220, EC 4.3.1.19). Catalysed by threonine dehydratase: E2E30_03830, E2E30_10315.
  (S)-1-Pyrroline-5-carboxylate => L-Proline. L-Proline + NAD+ <=> (S)-1-Pyrroline-5-carboxylate + NADH + H+ (R01248, EC 1.5.1.2). Catalysed by pyrroline-5-carboxylate reductase: proC.
  O-Phospho-L-serine => L-Cysteine. O-Phospho-L-serine + Hydrogen sulfide <=> L-Cysteine + Orthophosphate (R07274, EC 2.5.1.47). Catalysed by cysteine synthase: cysK, E2E30_11790.
  L-Phenylalanine => L-Tyrosine. Tetrahydrobiopterin + L-Phenylalanine + Oxygen <=> Dihydrobiopterin + L-Tyrosine + H2O (R01795, EC 1.14.16.1). Catalysed by phenylalanine-4-hydroxylase: E2E30_01110.
  L-Histidinol => L-Histidine. L-Histidinol + 2 NAD+ + H2O <=> L-Histidine + 2 NADH + 2 H+ (R01158, EC 1.1.1.23). Catalysed by histidinol dehydrogenase: hisD.
  L-Leucine <=> 4-Methyl-2-oxopentanoate. L-Leucine + 2-Oxoglutarate <=> 4-Methyl-2-oxopentanoate + L-Glutamate (R01090, EC 2.6.1.42). Catalysed by branched-chain amino acid aminotransferase: E2E30_03025.

The pathway described above: Biosynthesis of amino acids - Sphingomonas sp. AAP5
KEGG pathway saap01230
Class: Pathway map

This map presents a modular architecture of the biosynthesis pathways of twenty amino acids, which may be viewed as consisting of the core part and its extensions. The core part is the KEGG module for conversion of three-carbon compounds from glyceraldehyde-3P to pyruvate, together with the pathways around serine and glycine. This KEGG module is the most conserved one in the KEGG MODULE database and is found in almost all the completely sequenced genomes. The extensions are the pathways containing the reaction modules RM001, RM033, RM032, and RM002 for biosynthesis of branched-chain amino acids (left) and basic amino acids (bottom), and the pathways for biosynthesis of histidine and aromatic amino acids (top right). It is interesting to note that the so-called essential amino acids that cannot be synthesized in human and other organisms generally appear in these extensions. Furthermore, the bottom extension of basic amino acids appears to be most divergent containing multiple pathways for lysine biosynthesis and multiple gene sets for arginine biosynthesis.

## Modules complete in this genome
  Valine/isoleucine biosynthesis, pyruvate => valine / 2-oxobutanoate => isoleucine (M00019)
  Serine biosynthesis, glycerate-3P => serine (M00020)
  Cysteine biosynthesis, serine => cysteine (M00021)
  Shikimate pathway, phosphoenolpyruvate + erythrose-4P => chorismate (M00022)
  Histidine biosynthesis, PRPP => histidine (M00026)
  Ornithine biosynthesis, glutamate => ornithine (M00028)
  Citrate cycle, first carbon oxidation, oxaloacetate => 2-oxoglutarate (M00010)
  Glycolysis, core module involving three-carbon compounds (M00002)
  PRPP biosynthesis, ribose-5P => PRPP (M00005)
  Pentose phosphate pathway, non-oxidative phase, fructose-6P => ribose-5P (M00007)
  Proline biosynthesis, glutamate => proline (M00015)
  Lysine biosynthesis, succinyl-DAP pathway, aspartate => lysine (M00016)
  Threonine biosynthesis, aspartate => homoserine => threonine (M00018)
  Isoleucine biosynthesis, threonine => 2-oxobutanoate => isoleucine (M00570)
  Leucine biosynthesis, 2-oxoisovalerate => 2-oxoisocaproate (M00432)
  Arginine biosynthesis, ornithine => arginine (M00844)
